A KEGG organism pathway
Organism: Candidatus Filomicrobium marinum Y (Prokaryotes > Bacteria > Alphaproteobacteria > Filomicrobium) (part 6 of 7)
Derived from the reference map by orthology, which does not show that the pathway is active here.

[Further reactions]
- Acetate <=> Acetyl-CoA. ATP + Acetate + CoA <=> ADP + Acetyl-CoA + Orthophosphate (R00229, EC 6.2.1.13). Catalysed by acetate---CoA ligase (ADP-forming): BN1229_v1_0807.
- Acetate <=> Acetyl adenylate. ATP + Acetate <=> Diphosphate + Acetyl adenylate (R00316, EC 6.2.1.1). Catalysed by acetyl-CoA synthetase: acs.
- Acetyl adenylate <=> Acetyl-CoA. Acetyl adenylate + CoA <=> AMP + Acetyl-CoA (R00236, EC 6.2.1.1). Catalysed by acetyl-CoA synthetase: acs.
- Acetaldehyde <=> Acetate. Acetaldehyde + NADP+ + H2O <=> Acetate + NADPH + H+ (R00711, EC 1.2.1.-). Catalysed by aldehyde dehydrogenase: acoD (BN1229_v1_3721).
- alpha-D-Ribose 1,2-cyclic phosphate 5-phosphate <=> D-Ribose 1,5-bisphosphate. alpha-D-Ribose 1,2-cyclic phosphate 5-phosphate + H2O <=> D-Ribose 1,5-bisphosphate (R10205, EC 3.1.4.55). Catalysed by phosphoribosyl 1,2-cyclic phosphate phosphodiesterase: BN1229_v1_3156.
- (S)-Lactate <=> Lactoyl-CoA. Lactoyl-CoA + Propanoate <=> (S)-Lactate + Propanoyl-CoA (R01449, EC 2.8.3.1). Catalysed by propionate CoA-transferase: BN1229_v1_2381.
- Pyruvate <=> (R)-Lactate. (R)-Lactate + 2 Ferricytochrome c <=> Pyruvate + 2 Ferrocytochrome c + 2 H+ (R00197, EC 1.1.2.4). Catalysed by D-lactate dehydrogenase (cytochrome): BN1229_v1_1245.
- Acetyl phosphate <=> Acetate. Acetyl phosphate + H2O <=> Acetate + Orthophosphate (R00317, EC 3.6.1.7). Catalysed by acylphosphatase: acyP (BN1229_v1_2164).
- Pyruvate <=> Acetyl-CoA. Pyruvate + CoA + NAD+ <=> Acetyl-CoA + CO2 + NADH + H+ (R00209, EC 1.2.1.104). Catalysed by pyruvate dehydrogenase E1 component: aceE (BN1229_v1_2183); dihydrolipoyl dehydrogenase: lpd, pdhL; pyruvate dehydrogenase E2 component (dihydrolipoyllysine-residue acetyltransferase): pdhB (BN1229_v1_2184), BN1229_v1_3102.
- Pyruvate <=> L-Cysteine. L-Cysteine + H2O <=> Hydrogen sulfide + Pyruvate + Ammonia (R00782, EC 4.4.1.13). Catalysed by cysteine-S-conjugate beta-lyase: metC.
- L-Cystine <=> Thiocysteine. L-Cystine + H2O <=> Pyruvate + Ammonia + Thiocysteine (R02408, EC 4.4.1.13). Catalysed by cysteine-S-conjugate beta-lyase: metC.
- L-Cysteate <=> 3-Sulfopyruvate. L-Cysteate + 2-Oxoglutarate <=> 3-Sulfopyruvate + L-Glutamate (R02433, EC 2.6.1.1). Catalysed by aspartate aminotransferase: aatA.
- Pyruvate <=> D-Alanine. D-Alanine + 2-Oxoglutarate <=> Pyruvate + D-Glutamate (R01148, EC 2.6.1.21). Catalysed by D-alanine transaminase: BN1229_v1_3121.
- D-Alanine <=> D-Alanyl-D-alanine. ATP + 2 D-Alanine <=> ADP + Orthophosphate + D-Alanyl-D-alanine (R01150, EC 6.3.2.4). Catalysed by D-alanine-D-alanine ligase: ddlB (BN1229_v1_3976), BN1229_v1_4052.
- Pyruvate <=> D-Alanine. D-Amino acid + Pyruvate <=> 2-Oxo acid + D-Alanine (R01344, EC 2.6.1.21). Catalysed by D-alanine transaminase: BN1229_v1_3121.
- Pyruvate <=> Mercaptopyruvate. Mercaptopyruvate + Thioredoxin <=> Hydrogen sulfide + Pyruvate + Thioredoxin disulfide (R03105, EC 2.8.1.2). Catalysed by thiosulfate/3-mercaptopyruvate sulfurtransferase: sseA (BN1229_v1_2807).
- 3-Sulfinylpyruvate <=> 3-Sulfino-L-alanine. 3-Sulfino-L-alanine + 2-Oxoglutarate <=> 3-Sulfinylpyruvate + L-Glutamate (R02619, EC 2.6.1.1). Catalysed by aspartate aminotransferase: aatA.
- L-Cysteine + [Enzyme]-cysteine <=> [Enzyme]-S-sulfanylcysteine. [Enzyme]-cysteine + L-Cysteine <=> [Enzyme]-S-sulfanylcysteine + L-Alanine (R07460, EC 2.8.1.7). Catalysed by cysteine desulfurase: nifS (BN1229_v1_0307).
- Sulfoacetaldehyde <=> Acetyl phosphate. Sulfoacetaldehyde + Orthophosphate <=> Acetyl phosphate + Sulfite (R05651, EC 2.3.3.15). Catalysed by sulfoacetaldehyde acetyltransferase: xsc (BN1229_v1_3387).
- Mercaptopyruvate <=> L-Cysteine. L-Cysteine + 2-Oxoglutarate <=> Mercaptopyruvate + Glutamate (R00896, EC 2.6.1.1). Catalysed by aspartate aminotransferase: aatA.
- Phosphoenolpyruvate <=> Pyruvate. Nucleoside triphosphate + Pyruvate <=> NDP + Phosphoenolpyruvate (R02320, EC 2.7.1.40). Catalysed by pyruvate kinase: pyk.
- Oxaloacetate <=> L-Aspartate. L-Aspartate + H2O + Oxygen <=> Oxaloacetate + Ammonia + Hydrogen peroxide (R00357, EC 1.4.3.16). Catalysed by L-aspartate oxidase: nadB.
- Glycine <=> N,N-Dimethylglycine. 2 S-Adenosyl-L-methionine + Glycine <=> 2 S-Adenosyl-L-homocysteine + N,N-Dimethylglycine (R10060, EC 2.1.1.156). Catalysed by glycine/sarcosine N-methyltransferase: BN1229_v1_2804.
- Glyoxylate <=> Glycolate. Glycolate + NAD+ <=> Glyoxylate + NADH + H+ (R00717, EC 1.1.1.26). Catalysed by glyoxylate reductase: gyaR.
- 2-Oxoglutarate <=> Succinyl-CoA. 2-Oxoglutarate + CoA + NAD+ <=> Succinyl-CoA + CO2 + NADH + H+ (R08549, EC 1.2.1.105). Catalysed by 2-oxoglutarate dehydrogenase E1 component: sucA; dihydrolipoyl dehydrogenase: lpd, pdhL; 2-oxoglutarate dehydrogenase E2 component (dihydrolipoamide succinyltransferase): sucB.
- Succinate semialdehyde <=> 2,4-Dihydroxyhept-2-enedioate. Succinate semialdehyde + Pyruvate <=> 2,4-Dihydroxyhept-2-enedioate (R01647, EC 4.1.2.52). Catalysed by 4-hydroxy-2-oxoheptanedioate aldolase: BN1229_v1_1206.
- 2-Hydroxy-6-oxoocta-2,4,7-trienoate <=> 3-Vinylcatechol. 3-Vinylcatechol + Oxygen <=> 2-Hydroxy-6-oxoocta-2,4,7-trienoate (R05404, EC 1.13.11.2). Catalysed by catechol 2,3-dioxygenase: BN1229_v1_4045.
- 2-Methylprop-2-enoyl-CoA <=> (S)-3-Hydroxyisobutyryl-CoA. 2-Methylprop-2-enoyl-CoA + H2O <=> (S)-3-Hydroxyisobutyryl-CoA (R04224, EC 4.2.1.17). Catalysed by enoyl-CoA hydratase: paaF, fadB; 3-hydroxyacyl-CoA dehydrogenase / enoyl-CoA hydratase / 3-hydroxybutyryl-CoA epimerase: BN1229_v1_3032.
- (S)-Methylmalonate semialdehyde <=> Propanoyl-CoA. (S)-Methylmalonate semialdehyde + CoA + NAD+ <=> Propanoyl-CoA + CO2 + NADH + H+ (R00935, EC 1.2.1.27). Catalysed by malonate-semialdehyde dehydrogenase (acetylating) / methylmalonate-semialdehyde dehydrogenase: mmsA.
- (S)-Methylmalonate semialdehyde <=> L-3-Aminoisobutanoate. L-Alanine + (S)-Methylmalonate semialdehyde <=> Pyruvate + L-3-Aminoisobutanoate (R04187, EC 2.6.1.18). Catalysed by beta-alanine--pyruvate transaminase: BN1229_v1_0204.
- D-Phenylalanine <=> Phenylpyruvate. D-Phenylalanine + 2-Oxoglutarate <=> Phenylpyruvate + D-Glutamate (R01582, EC 2.6.1.21). Catalysed by D-alanine transaminase: BN1229_v1_3121.
- Itaconate <=> Itaconyl-CoA. ATP + Itaconate + CoA <=> ADP + Orthophosphate + Itaconyl-CoA (R02404, EC 6.2.1.5). Catalysed by succinyl-CoA synthetase alpha subunit: sucD; succinyl-CoA synthetase beta subunit: BN1229_v1_0750, sucC.
- GTP <=> GMP. GTP + H2O <=> GMP + Diphosphate (R00426, EC 3.6.1.9). Catalysed by nucleoside triphosphate diphosphatase: mazG.
- GTP <=> Guanosine 3'-diphosphate 5'-triphosphate. ATP + GTP <=> AMP + Guanosine 3'-diphosphate 5'-triphosphate (R00429, EC 2.7.6.5). Catalysed by GTP diphosphokinase / guanosine-3',5'-bis(diphosphate) 3'-diphosphatase: rsh (BN1229_v1_2899).
- Guanosine 3'-diphosphate 5'-triphosphate <=> Guanosine 3',5'-bis(diphosphate). Guanosine 3'-diphosphate 5'-triphosphate + H2O <=> Guanosine 3',5'-bis(diphosphate) + Orthophosphate (R03409, EC 3.6.1.11, 3.6.1.40). Catalysed by exopolyphosphatase / guanosine-5'-triphosphate,3'-diphosphate pyrophosphatase: BN1229_v1_2252, BN1229_v1_3926.
- Guanosine 3',5'-bis(diphosphate) <=> GDP. Guanosine 3',5'-bis(diphosphate) + H2O <=> GDP + Diphosphate (R00336, EC 3.1.7.2). Catalysed by GTP diphosphokinase / guanosine-3',5'-bis(diphosphate) 3'-diphosphatase: rsh.
- GDP <=> GTP. GTP + Pyruvate <=> GDP + Phosphoenolpyruvate (R00430, EC 2.7.1.40). Catalysed by pyruvate kinase: pyk.
- GTP <=> 3',5'-Cyclic GMP. GTP <=> 3',5'-Cyclic GMP + Diphosphate (R00434, EC 4.6.1.1). Catalysed by adenylate cyclase: BN1229_v1_1090, BN1229_v1_1984, BN1229_v1_3753.
- Guanine <=> GMP. GMP + Diphosphate <=> Guanine + 5-Phospho-alpha-D-ribose 1-diphosphate (R01229, EC 2.4.2.8). Catalysed by hypoxanthine phosphoribosyltransferase: BN1229_v1_1602.
- Xanthine <=> Xanthosine 5'-phosphate. Xanthosine 5'-phosphate + Diphosphate <=> Xanthine + 5-Phospho-alpha-D-ribose 1-diphosphate (R02142, EC 2.4.2.8). Catalysed by hypoxanthine phosphoribosyltransferase: BN1229_v1_1602.
- Xanthosine 5'-phosphate <=> Xanthosine. Xanthosine 5'-phosphate + H2O <=> Xanthosine + Orthophosphate (R02719, EC 3.1.3.5). Catalysed by 5'/3'-nucleotidase: surE.
- dGTP <=> dGMP. dGTP + H2O <=> dGMP + Diphosphate (R01855, EC 3.6.1.-). Catalysed by XTP/dITP diphosphohydrolase: BN1229_v1_0861.
- dGTP <=> Deoxyguanosine. dGTP + H2O <=> Deoxyguanosine + Triphosphate (R01856, EC 3.1.5.1). Catalysed by dGTPase: BN1229_v1_2599.
- Deoxyguanosine <=> dGMP. dGMP + H2O <=> Deoxyguanosine + Orthophosphate (R01968, EC 3.1.3.5, 3.1.3.89). Catalysed by 5'/3'-nucleotidase: surE; 5'-nucleotidase: BN1229_v1_0126.
- Dihydrofolate <=> Folate. Dihydrofolate + NAD+ <=> Folate + NADH + H+ (R02235, EC 1.5.1.3). Catalysed by dihydrofolate reductase: BN1229_v1_4009.
- Folate <=> Tetrahydrofolate. Tetrahydrofolate + 2 NAD+ <=> Folate + 2 NADH + 2 H+ (R00937, EC 1.5.1.3). Catalysed by dihydrofolate reductase: BN1229_v1_4009.
- Tetrahydrofolate <=> Folinic acid. Folinic acid + L-Glutamate <=> Tetrahydrofolate + N-Formyl-L-glutamate (R03189, EC 2.1.2.5). Catalysed by glutamate formiminotransferase / 5-formyltetrahydrofolate cyclo-ligase: BN1229_v1_0525.
- Folinic acid <=> 5,10-Methenyltetrahydrofolate. ATP + Folinic acid + H+ <=> ADP + Orthophosphate + 5,10-Methenyltetrahydrofolate (R02301, EC 6.3.3.2). Catalysed by glutamate formiminotransferase / 5-formyltetrahydrofolate cyclo-ligase: BN1229_v1_0525; 5-formyltetrahydrofolate cyclo-ligase: BN1229_v1_0225, BN1229_v1_2110, BN1229_v1_3408.
- Tetrahydrofolate <=> 10-Formyltetrahydrofolate. L-Methionyl-tRNA + 10-Formyltetrahydrofolate <=> Tetrahydrofolate + N-Formylmethionyl-tRNA (R03940, EC 2.1.2.9). Catalysed by methionyl-tRNA formyltransferase: BN1229_v1_0745, fmt (BN1229_v1_1965).
- Tetrahydrofolate <=> 5,10-Methenyltetrahydrofolate. 5'-Phosphoribosylglycinamide + 5,10-Methenyltetrahydrofolate + H2O <=> 5'-Phosphoribosyl-N-formylglycinamide + Tetrahydrofolate (R04326, EC 2.1.2.2). Catalysed by phosphoribosylglycinamide formyltransferase 1: purN.
- Folate <=> Tetrahydrofolate. Tetrahydrofolate + 2 NADP+ <=> Folate + 2 NADPH + 2 H+ (R00940, EC 1.5.1.3). Catalysed by dihydrofolate reductase: BN1229_v1_4009.
- Dihydrofolate <=> Folate. Dihydrofolate + NADP+ <=> Folate + NADPH + H+ (R02236, EC 1.5.1.3). Catalysed by dihydrofolate reductase: BN1229_v1_4009.
- L-Methionine <=> Methanethiol. O-Acetyl-L-homoserine + Methanethiol <=> L-Methionine + Acetate (R00651, EC 2.5.1.49). Catalysed by O-acetylhomoserine (thiol)-lyase: metY (BN1229_v1_2841).
- Thiosulfate <=> Sulfite. Thiosulfate + Cyanide ion <=> Sulfite + Thiocyanate (R01931, EC 2.8.1.1). Catalysed by thiosulfate/3-mercaptopyruvate sulfurtransferase: sseA.
- AMP <=> Adenine. AMP + H2O <=> Adenine + D-Ribose 5-phosphate (R00182, EC 3.2.2.4). Catalysed by AMP nucleosidase: amn (BN1229_v1_0990).
- Adenosine <=> Adenine. Adenosine + Orthophosphate <=> Adenine + alpha-D-Ribose 1-phosphate (R01561, EC 2.4.2.1). Catalysed by purine-nucleoside/S-methyl-5'-thioadenosine phosphorylase / adenosine deaminase: BN1229_v1_2439.
- AMP <=> Adenine. AMP + Diphosphate <=> Adenine + 5-Phospho-alpha-D-ribose 1-diphosphate (R00190, EC 2.4.2.7). Catalysed by adenine phosphoribosyltransferase: apt (BN1229_v1_2419).
- ATP <=> AMP. ATP + H2O <=> AMP + Diphosphate (R00087, EC 3.6.1.9). Catalysed by nucleoside triphosphate diphosphatase: mazG.
- ATP <=> 3',5'-Cyclic AMP. ATP <=> 3',5'-Cyclic AMP + Diphosphate (R00089, EC 4.6.1.1). Catalysed by adenylate cyclase: BN1229_v1_1090, BN1229_v1_1984, BN1229_v1_3753.
- 3',5'-Cyclic AMP <=> AMP. 3',5'-Cyclic AMP + H2O <=> AMP (R00191, EC 3.1.4.53). Catalysed by 3',5'-cyclic-AMP phosphodiesterase: BN1229_v1_2677.
- dATP <=> dADP. dATP + Pyruvate <=> dADP + Phosphoenolpyruvate (R01138, EC 2.7.1.40). Catalysed by pyruvate kinase: pyk.
- dADP <=> dAMP. ATP + dAMP <=> ADP + dADP (R01547, EC 2.7.4.3). Catalysed by adenylate kinase: adk.
- dAMP <=> Deoxyadenosine. dAMP + H2O <=> Deoxyadenosine + Orthophosphate (R02088, EC 3.1.3.5, 3.1.3.89). Catalysed by 5'/3'-nucleotidase: surE; 5'-nucleotidase: BN1229_v1_0126.
- Sulfite <=> Sulfate. Sulfite + Quinone + H2O <=> Sulfate + Hydroquinone (R11487, EC 1.8.5.6). Catalysed by sulfite dehydrogenase (quinone) subunit SoeA: BN1229_v1_2356; sulfite dehydrogenase (quinone) subunit SoeB: BN1229_v1_2357; sulfite dehydrogenase (quinone) subunit SoeC: BN1229_v1_2358.
- Methanesulfonic acid <=> Sulfite. Methanesulfonic acid + NADH + H+ + Oxygen <=> Formaldehyde + NAD+ + Sulfite + H2O (R09513, EC 1.14.13.111). Catalysed by toluene monooxygenase system ferredoxin subunit: msmC; toluene monooxygenase electron transfer component: msmD; methanesulfonate monooxygenase subunit alpha: msmA (BN1229_v1_2374); methanesulfonate monooxygenase subunit beta: msmB (BN1229_v1_2375).
- Cob(I)yrinate a,c diamide <=> Adenosyl cobyrinate a,c diamide. Cob(I)yrinate a,c diamide + ATP <=> Adenosyl cobyrinate a,c diamide + Triphosphate (R05220, EC 2.5.1.17). Catalysed by cob(I)alamin adenosyltransferase: BN1229_v1_1145; cob(I)alamin adenosyltransferase: cobO.
- 1-(5'-Phosphoribosyl)-5-amino-4-imidazolecarboxamide <=> 5-Amino-4-imidazolecarboxyamide. 1-(5'-Phosphoribosyl)-5-amino-4-imidazolecarboxamide + Diphosphate <=> 5-Amino-4-imidazolecarboxyamide + 5-Phospho-alpha-D-ribose 1-diphosphate (R04378, EC 2.4.2.7). Catalysed by adenine phosphoribosyltransferase: apt.
- IMP <=> Hypoxanthine. IMP + Diphosphate <=> Hypoxanthine + 5-Phospho-alpha-D-ribose 1-diphosphate (R01132, EC 2.4.2.8). Catalysed by hypoxanthine phosphoribosyltransferase: BN1229_v1_1602.
- Dimethylallyl diphosphate <=> tRNA containing 6-isopentenyladenosine. Dimethylallyl diphosphate + tRNA adenine <=> Diphosphate + tRNA containing 6-isopentenyladenosine (R01122, EC 2.5.1.75). Catalysed by tRNA dimethylallyltransferase: miaA (BN1229_v1_2882).
- D-Fructose <=> D-Fructose 6-phosphate. ATP + D-Fructose <=> ADP + D-Fructose 6-phosphate (R00760, EC 2.7.1.4). Catalysed by fructokinase: mak (BN1229_v1_0343).
- D-Fructose 1-phosphate <=> Glycerone phosphate. D-Fructose 1-phosphate <=> Glycerone phosphate + D-Glyceraldehyde (R02568, EC 4.1.2.13). Catalysed by fructose-bisphosphate aldolase, class I: BN1229_v1_0220.
- D-Mannose <=> D-Mannose 6-phosphate. Protein N(pi)-phospho-L-histidine + D-Mannose <=> Protein histidine + D-Mannose 6-phosphate (R02630, EC 2.7.1.191). Catalysed by mannose PTS system EIIA component: BN1229_v1_1755.
- beta-D-Glucose <=> beta-D-Glucose 6-phosphate. ATP + beta-D-Glucose <=> ADP + beta-D-Glucose 6-phosphate (R01600, EC 2.7.1.2). Catalysed by glucokinase: BN1229_v1_0391.
- CTP <=> CMP. CTP + H2O <=> CMP + Diphosphate (R00515, EC 3.6.1.9, 3.6.1.-). Catalysed by nucleoside triphosphate diphosphatase: mazG; nucleoside triphosphate pyrophosphatase: BN1229_v1_1066, BN1229_v1_1986.
- CMP <=> Cytidine. CMP + H2O <=> Cytidine + Orthophosphate (R00511, EC 3.1.3.5). Catalysed by 5'/3'-nucleotidase: surE.
- CDP <=> CMP. ATP + CMP <=> ADP + CDP (R00512, EC 2.7.4.25). Catalysed by CMP/dCMP kinase: cmk (BN1229_v1_1733).
- dCTP <=> dUTP. dCTP + H2O <=> dUTP + Ammonia (R02325, EC 3.5.4.13). Catalysed by dCTP deaminase: BN1229_v1_1328.
- dUDP <=> dUMP. ATP + dUMP <=> ADP + dUDP (R02098, EC 2.7.4.9). Catalysed by dTMP kinase: tmk.
- L-Lysine <=> (3S)-3,6-Diaminohexanoate (R00461, EC 5.4.3.2). Catalysed by lysine 2,3-aminomutase: BN1229_v1_1845, BN1229_v1_3263.
- D-Lysine <=> 6-Amino-2-oxohexanoate. D-Lysine + 2-Oxo acid <=> 6-Amino-2-oxohexanoate + D-Amino acid (R02851, EC 2.6.1.21). Catalysed by D-alanine transaminase: BN1229_v1_3121.
- L-Serine <=> Dehydroalanine. L-Serine <=> Dehydroalanine + H2O (R00590, EC 4.3.1.17). Catalysed by L-serine dehydratase: sdaA.
- L-Serine <=> 5,10-Methylenetetrahydromethanopterin. L-Serine + 5,6,7,8-Tetrahydromethanopterin <=> 5,10-Methylenetetrahydromethanopterin + Glycine + H2O (R09099, EC 2.1.2.1). Catalysed by glycine hydroxymethyltransferase: glyA.
- N-Acetyl-D-glucosamine <=> N-Acetyl-alpha-D-glucosamine 1-phosphate. N-Acetyl-D-glucosamine + ATP <=> N-Acetyl-alpha-D-glucosamine 1-phosphate + ADP (R08968, EC 2.7.1.162, 2.7.1.-). Catalysed by N-acetylmuramate 1-kinase: BN1229_v1_1750.
- Chitobiose <=> N-Acetyl-D-glucosamine. Chitobiose + H2O <=> 2 N-Acetyl-D-glucosamine (R00022, EC 3.2.1.52). Catalysed by beta-N-acetylhexosaminidase: nagZ (BN1229_v1_2602).
- Uroporphyrinogen I <=> Coproporphyrinogen I. Uroporphyrinogen I <=> Coproporphyrinogen I + 4 CO2 (R04972, EC 4.1.1.37). Catalysed by uroporphyrinogen decarboxylase: hemE.
- Heme <=> Heme O. Heme + H2O + trans,trans-Farnesyl diphosphate <=> Heme O + Diphosphate (R07411, EC 2.5.1.141). Catalysed by heme o synthase: ctaB (BN1229_v1_3844).
- Heme O <=> Heme A. Heme O + H2O + 2 Acceptor <=> Heme A + 2 Reduced acceptor (R07412, EC 1.17.99.9). Catalysed by heme a synthase: ctaA (BN1229_v1_2718).
- Hydroxyproline <=> L-1-Pyrroline-3-hydroxy-5-carboxylate. Hydroxyproline + NAD+ <=> L-1-Pyrroline-3-hydroxy-5-carboxylate + NADH + H+ (R03291, EC 1.5.1.2). Catalysed by pyrroline-5-carboxylate reductase: proC.
- Hydroxyproline <=> L-1-Pyrroline-3-hydroxy-5-carboxylate. Hydroxyproline + NADP+ <=> L-1-Pyrroline-3-hydroxy-5-carboxylate + NADPH + H+ (R03293, EC 1.5.1.2). Catalysed by pyrroline-5-carboxylate reductase: proC.
- alpha-D-Ribose 1-phosphate <=> D-Ribose 5-phosphate (R01057, EC 5.4.2.2). Catalysed by phosphomannomutase / phosphoglucomutase: BN1229_v1_3339.
- UMP <=> UTP. UTP + H2O <=> UMP + Diphosphate (R00662, EC 3.6.1.9, 3.6.1.-). Catalysed by nucleoside triphosphate diphosphatase: mazG; nucleoside triphosphate pyrophosphatase: BN1229_v1_1066, BN1229_v1_1986.
- UMP <=> Uridine. UMP + H2O <=> Uridine + Orthophosphate (R00963, EC 3.1.3.5). Catalysed by 5'/3'-nucleotidase: surE.
- Thiamin diphosphate <=> Thiamin triphosphate. Thiamin diphosphate + ADP <=> Thiamin triphosphate + AMP (R11319, EC 2.7.4.3). Catalysed by adenylate kinase: adk.
- Inositol 1-phosphate <=> myo-Inositol. Inositol 1-phosphate + H2O <=> myo-Inositol + Orthophosphate (R01185, EC 3.1.3.25). Catalysed by myo-inositol-1(or 4)-monophosphatase: suhB.
- 2-Polyprenyl-6-methoxyphenol <=> 2-Polyprenyl-6-methoxy-1,4-benzoquinone. 2-Polyprenyl-6-methoxyphenol + Oxygen <=> 2-Polyprenyl-6-methoxy-1,4-benzoquinone + H2O (R08773, EC 1.14.13.-). Catalysed by 2-octaprenyl-6-methoxyphenol hydroxylase: BN1229_v1_1041, BN1229_v1_3225.
- 2-Polyprenyl-6-methoxy-1,4-benzoquinone <=> 2-Polyprenyl-3-methyl-6-methoxy-1,4-benzoquinone. 2-Polyprenyl-6-methoxy-1,4-benzoquinone + S-Adenosyl-L-methionine <=> 2-Polyprenyl-3-methyl-6-methoxy-1,4-benzoquinone + S-Adenosyl-L-homocysteine (R08774). Catalysed by demethylmenaquinone methyltransferase / 2-methoxy-6-polyprenyl-1,4-benzoquinol methylase: ubiE.
- Links Ubiquinol and Ubiquinone. 2 Ubiquinol + Oxygen + 4 H+ <=> 2 Ubiquinone + 2 H2O + 4 H+ (R11325, EC 7.1.1.7). Catalysed by cytochrome bd ubiquinol oxidase subunit I: BN1229_v1_0060; cytochrome bd ubiquinol oxidase subunit II: BN1229_v1_0059.
- meso-2,6-Diaminoheptanedioate <=> UDP-N-acetylmuramoyl-L-alanyl-gamma-D-glutamyl-meso-2,6-diaminopimelate. ATP + UDP-N-acetylmuramoyl-L-alanyl-D-glutamate + meso-2,6-Diaminoheptanedioate <=> ADP + Orthophosphate + UDP-N-acetylmuramoyl-L-alanyl-gamma-D-glutamyl-meso-2,6-diaminopimelate (R02788, EC 6.3.2.13). Catalysed by UDP-N-acetylmuramoyl-L-alanyl-D-glutamate--2,6-diaminopimelate ligase: murE (BN1229_v1_3968).
- UDP-N-acetylmuramoyl-L-alanyl-gamma-D-glutamyl-meso-2,6-diaminopimelate <=> UDP-N-acetylmuramoyl-L-alanyl-D-glutamyl-6-carboxy-L-lysyl-D-alanyl-D-alanine. ATP + UDP-N-acetylmuramoyl-L-alanyl-gamma-D-glutamyl-meso-2,6-diaminopimelate + D-Alanyl-D-alanine <=> ADP + Orthophosphate + UDP-N-acetylmuramoyl-L-alanyl-D-glutamyl-6-carboxy-L-lysyl-D-alanyl-D-alanine (R04617, EC 6.3.2.10). Catalysed by UDP-N-acetylmuramoyl-tripeptide--D-alanyl-D-alanine ligase: BN1229_v1_3969.
- UDP-N-acetylmuramoyl-L-alanyl-D-glutamyl-6-carboxy-L-lysyl-D-alanyl-D-alanine <=> Undecaprenyl-diphospho-N-acetylmuramoyl-L-alanyl-D-glutamyl-meso-2,6-diaminopimeloyl-D-alanyl-D-alanine. UDP-N-acetylmuramoyl-L-alanyl-D-glutamyl-6-carboxy-L-lysyl-D-alanyl-D-alanine + di-trans,poly-cis-Undecaprenyl phosphate <=> UMP + Undecaprenyl-diphospho-N-acetylmuramoyl-L-alanyl-D-glutamyl-meso-2,6-diaminopimeloyl-D-alanyl-D-alanine (R05630, EC 2.7.8.13). Catalysed by phospho-N-acetylmuramoyl-pentapeptide-transferase: mraY (BN1229_v1_3970).
- Undecaprenyl-diphospho-N-acetylmuramoyl-L-alanyl-D-glutamyl-meso-2,6-diaminopimeloyl-D-alanyl-D-alanine <=> Undecaprenyl-diphospho-N-acetylmuramoyl-(N-acetylglucosamine)-L-alanyl-D-glutamyl-meso-2,6-diaminopimeloyl-D-alanyl-D-alanine. Undecaprenyl-diphospho-N-acetylmuramoyl-L-alanyl-D-glutamyl-meso-2,6-diaminopimeloyl-D-alanyl-D-alanine + UDP-N-acetyl-alpha-D-glucosamine <=> Undecaprenyl-diphospho-N-acetylmuramoyl-(N-acetylglucosamine)-L-alanyl-D-glutamyl-meso-2,6-diaminopimeloyl-D-alanyl-D-alanine + UDP (R05032, EC 2.4.1.227). Catalysed by UDP-N-acetylglucosamine--N-acetylmuramyl-(pentapeptide) pyrophosphoryl-undecaprenol N-acetylglucosamine transferase: murG (BN1229_v1_3973).
- UDP-glucose <=> D-Glucose 1-phosphate. UDP-glucose + H2O <=> UMP + D-Glucose 1-phosphate (R00287, EC 3.6.1.9). Catalysed by nucleoside triphosphate diphosphatase: mazG.
- UDP-glucose <=> alpha,alpha'-Trehalose 6-phosphate. UDP-glucose + alpha-D-Glucose 6-phosphate <=> UDP + alpha,alpha'-Trehalose 6-phosphate (R02737, EC 2.4.1.15). Catalysed by trehalose 6-phosphate synthase: otsA (BN1229_v1_0392), otsA (BN1229_v1_0635).
- alpha,alpha'-Trehalose 6-phosphate <=> alpha,alpha-Trehalose. alpha,alpha'-Trehalose 6-phosphate + H2O <=> alpha,alpha-Trehalose + Orthophosphate (R02778, EC 3.1.3.12). Catalysed by trehalose 6-phosphate phosphatase: otsB (BN1229_v1_0389).
- O-Succinyl-L-homoserine <=> L-Homocysteine. O-Succinyl-L-homoserine + Hydrogen sulfide <=> L-Homocysteine + Succinate (R01288, EC 2.5.1.-). Catalysed by O-succinylhomoserine sulfhydrylase: metZ (BN1229_v1_1327).
- 3-Indoleacetonitrile <=> Indole-3-acetate. 3-Indoleacetonitrile + 2 H2O <=> Indole-3-acetate + Ammonia (R03093, EC 3.5.5.1). Catalysed by nitrilase: BN1229_v1_1639, BN1229_v1_1720.
- Phenylacetyl-CoA <=> Phenylacetic acid. Phenylacetyl-CoA + H2O <=> Phenylacetic acid + CoA (R09840, EC 3.1.2.-). Catalysed by acyl-CoA thioesterase: BN1229_v1_3327.
- 3-Hydroxyanthranilate <=> Cinnavalininate. 2 3-Hydroxyanthranilate + 4 Oxygen <=> Cinnavalininate + 2 Superoxide + 2 Hydrogen peroxide + 2 H+ (R02670, EC 1.11.1.6). Catalysed by catalase: katA.
- Nicotinate D-ribonucleotide <=> Deamino-NAD+. Deamino-NAD+ + H2O <=> AMP + Nicotinate D-ribonucleotide (R03004, EC 3.6.1.22, 3.6.1.9). Catalysed by NAD+ diphosphatase: BN1229_v1_1942; nucleoside triphosphate diphosphatase: mazG.
- Nicotinate D-ribonucleotide <=> Nicotinate D-ribonucleoside. Nicotinate D-ribonucleotide + H2O <=> Nicotinate D-ribonucleoside + Orthophosphate (R03346, EC 3.1.3.5). Catalysed by 5'/3'-nucleotidase: surE.
- NAD+ <=> NADP+. ATP + NAD+ <=> ADP + NADP+ (R00104, EC 2.7.1.23). Catalysed by NAD+ kinase: ppnK (BN1229_v1_3497).
- NAD+ <=> NADP+. NADPH + NAD+ <=> NADP+ + NADH (R00112, EC 1.6.1.1). Catalysed by NAD(P) transhydrogenase: sthA (BN1229_v1_2422).
- NAD+ <=> Nicotinamide. NAD+ + Histone N6-acetyl-L-lysine + H2O <=> Nicotinamide + Histone-L-lysine + O-Acetyl-ADP-ribose + H+ (R10633, EC 2.3.1.286). Catalysed by NAD-dependent protein deacetylase/lipoamidase: cobB (BN1229_v1_1102).
- NAD+ <=> Nicotinamide. NAD+ + Protein N6-acetyl-L-lysine + H2O <=> Nicotinamide + Protein lysine + O-Acetyl-ADP-ribose + H+ (R10634, EC 2.3.1.286). Catalysed by NAD-dependent protein deacetylase/lipoamidase: cobB.
- NAD+ <=> NADP+. NADPH + NAD+ + H+ <=> NADP+ + NADH + H+ (R13176, EC 7.1.1.1). Catalysed by proton-translocating NAD(P)+ transhydrogenase subunit beta: pntB (BN1229_v1_0104).
- dGDP <=> dGTP. dGTP + Pyruvate <=> dGDP + Phosphoenolpyruvate (R01858, EC 2.7.1.40). Catalysed by pyruvate kinase: pyk.
- dGDP <=> dGMP. ATP + dGMP <=> ADP + dGDP (R02090, EC 2.7.4.8). Catalysed by guanylate kinase: gmk.
- dCDP <=> dCMP. ATP + dCMP <=> ADP + dCDP (R01665, EC 2.7.4.25). Catalysed by CMP/dCMP kinase: cmk.
- L-Alanine <=> D-Alanine (R00401, EC 5.1.1.1). Catalysed by alanine racemase: alr (BN1229_v1_3151).
- 2,3-Dihydroxytoluene <=> 2-Hydroxy-6-keto-2,4-heptadienoate. 2,3-Dihydroxytoluene + Oxygen <=> 2-Hydroxy-6-keto-2,4-heptadienoate (R04089, EC 1.13.11.2). Catalysed by catechol 2,3-dioxygenase: BN1229_v1_4045.
- Formylmethanofuran <=> Formate. Formylmethanofuran + H2O <=> Formate + Methanofuran (R08060, EC 1.2.7.12). Catalysed by formylmethanofuran dehydrogenase subunit A: fhcA; formylmethanofuran dehydrogenase subunit B: BN1229_v1_1881; formylmethanofuran dehydrogenase subunit C: BN1229_v1_0556.
- Formate <=> CO2. Formate + NAD+ <=> H+ + CO2 + NADH (R00519, EC 1.17.1.9). Catalysed by formate dehydrogenase major subunit: BN1229_v1_1607, BN1229_v1_2774, BN1229_v1_3218, BN1229_v1_3567; formate dehydrogenase iron-sulfur subunit: fdhB (BN1229_v1_1609), BN1229_v1_2773, fdhB (BN1229_v1_3217); formate dehydrogenase subunit delta: BN1229_v1_2776; formate dehydrogenase subunit gamma: BN1229_v1_1611, BN1229_v1_2772, BN1229_v1_3216; formate dehydrogenase beta subunit: BN1229_v1_3568.
- Formyl-CoA + Oxalate <=> Oxalyl-CoA + Formate. Formyl-CoA + Oxalate <=> Formate + Oxalyl-CoA (R07290, EC 2.8.3.16). Catalysed by formyl-CoA transferase: frc (BN1229_v1_0746).
- 5,10-Methenyltetrahydromethanopterin <=> 5,10-Methylenetetrahydromethanopterin. 5,10-Methylenetetrahydromethanopterin + NADP+ <=> 5,10-Methenyltetrahydromethanopterin + NADPH (R08059, EC 1.5.1.-). Catalysed by methylene-tetrahydromethanopterin dehydrogenase: mtdB (BN1229_v1_0590).
- D-Arginine <=> 5-Guanidino-2-oxopentanoate. D-Arginine + 2-Oxo acid <=> 5-Guanidino-2-oxopentanoate + D-Amino acid (R02924, EC 2.6.1.21). Catalysed by D-alanine transaminase: BN1229_v1_3121.
- Indole <=> L-Tryptophan. L-Serine + Indole <=> L-Tryptophan + H2O (R00674, EC 4.2.1.20). Catalysed by tryptophan synthase alpha chain: trpA; tryptophan synthase beta chain: trpB.
- Pyridoxal phosphate <=> Pyridoxamine phosphate. Pyridoxamine phosphate + H2O + Oxygen <=> Pyridoxal phosphate + Ammonia + Hydrogen peroxide (R00277, EC 1.4.3.5). Catalysed by pyridoxamine 5'-phosphate oxidase: pdxH.
- Pyridoxamine phosphate <=> Pyridoxamine. ATP + Pyridoxamine <=> ADP + Pyridoxamine phosphate (R02493, EC 2.7.1.35). Catalysed by pyridoxine kinase: BN1229_v1_1104.
- O-Phospho-L-serine <=> L-Cysteine. O-Phospho-L-serine + Hydrogen sulfide <=> L-Cysteine + Orthophosphate (R07274, EC 2.5.1.47). Catalysed by cysteine synthase: cysK, BN1229_v1_2808.
- dTTP <=> dTMP. dTTP + H2O <=> dTMP + Diphosphate (R11323, EC 3.6.1.9, 3.6.1.-). Catalysed by nucleoside triphosphate diphosphatase: mazG; nucleoside triphosphate pyrophosphatase: BN1229_v1_1066, BN1229_v1_1986.
- Thymidine <=> dTMP. dTMP + H2O <=> Thymidine + Orthophosphate (R01569, EC 3.1.3.5, 3.1.3.89). Catalysed by 5'/3'-nucleotidase: surE; 5'-nucleotidase: BN1229_v1_0126.
- Toluene <=> 4-Cresol. Toluene + NADH + H+ + Oxygen <=> 4-Cresol + NAD+ + H2O (R05666, EC 1.14.13.236). Catalysed by toluene monooxygenase system ferredoxin subunit: msmC; toluene monooxygenase electron transfer component: msmD.
- 7,8-Diaminononanoate <=> 8-Amino-7-(carboxyamino)nonanoate. 7,8-Diaminononanoate + CO2 <=> 8-Amino-7-(carboxyamino)nonanoate (R12933, EC 6.3.3.3). Catalysed by dethiobiotin synthetase: bioD.
- 3-Hydroxypimeloyl-CoA <=> 3-Oxopimeloyl-CoA. 3-Hydroxypimeloyl-CoA + NAD+ <=> 3-Oxopimeloyl-CoA + NADH + H+ (R05305, EC 1.1.1.35). Catalysed by 3-hydroxyacyl-CoA dehydrogenase / enoyl-CoA hydratase / 3-hydroxybutyryl-CoA epimerase: BN1229_v1_3032.
- Biotin <=> Biotinyl-5'-AMP. ATP + Biotin <=> Diphosphate + Biotinyl-5'-AMP (R01074, EC 6.3.4.15). Catalysed by BirA family transcriptional regulator, biotin operon repressor / biotin---[acetyl-CoA-carboxylase] ligase: BN1229_v1_1615, BN1229_v1_2914.
- Biotinyl-5'-AMP <=> Holo-[carboxylase]. Biotinyl-5'-AMP + Apo-[carboxylase] <=> AMP + Holo-[carboxylase] (R05145, EC 6.3.4.15). Catalysed by BirA family transcriptional regulator, biotin operon repressor / biotin---[acetyl-CoA-carboxylase] ligase: BN1229_v1_1615, BN1229_v1_2914.
- Urea <=> HCO3-. Urea + 2 H2O <=> HCO3- + 2 Ammonia (R13420, EC 3.5.1.5). Catalysed by urease subunit alpha: ureC (BN1229_v1_1715); urease subunit gamma/beta: ureAB (BN1229_v1_1714).
- HCO3- <=> CO2. HCO3- + H+ <=> CO2 + H2O (R10092, EC 4.2.1.1). Catalysed by carbonic anhydrase: BN1229_v1_1099; carbonic anhydrase: BN1229_v1_3078.
- 4a-Hydroxytetrahydrobiopterin <=> Dihydrobiopterin. 4a-Hydroxytetrahydrobiopterin <=> Dihydrobiopterin + H2O (R04734, EC 4.2.1.96). Catalysed by 4a-hydroxytetrahydrobiopterin dehydratase: BN1229_v1_0592.
- Tetrahydrobiopterin <=> 7,8-Dihydrobiopterin. Tetrahydrobiopterin + NADP+ <=> 7,8-Dihydrobiopterin + NADPH + H+ (R11765, EC 1.5.1.3). Catalysed by dihydrofolate reductase: BN1229_v1_4009.
- (S)-3-Sulfolactate <=> 3-Sulfopyruvate. (S)-3-Sulfolactate + NAD+ <=> 3-Sulfopyruvate + NADH + H+ (R05693, EC 1.1.1.310). Catalysed by (S)-sulfolactate dehydrogenase: slcC (BN1229_v1_1884).
- (2R)-3-Sulfolactate <=> 3-Sulfopyruvate. (2R)-3-Sulfolactate + NADP+ <=> 3-Sulfopyruvate + NADPH + H+ (R07137, EC 1.1.1.338). Catalysed by (2R)-3-sulfolactate dehydrogenase (NADP+): comC (BN1229_v1_1883).
- L-2,4-Diaminobutanoate <=> 1,3-Diaminopropane. L-2,4-Diaminobutanoate <=> 1,3-Diaminopropane + CO2 (R07650, EC 4.1.1.86). Catalysed by L-2,4-diaminobutyrate decarboxylase: BN1229_v1_2527.
- Galactosylceramide <=> Sulfatide. Sulfatide + H2O <=> Galactosylceramide + Sulfate (R04856, EC 3.1.6.1). Catalysed by arylsulfatase: BN1229_v1_1445, BN1229_v1_3748.
- Reduced FMN <=> Dimethylbenzimidazole. Reduced FMN + Oxygen <=> Dimethylbenzimidazole + D-Erythrose 4-phosphate + H2O (R09083, EC 1.13.11.79). Catalysed by 5,6-dimethylbenzimidazole synthase: bluB (BN1229_v1_1059).

Name of this pathway: Metabolic pathways - Candidatus Filomicrobium marinum Y
KEGG pathway fiy01100
